SRR9206028.asm1 (Gibbons-Lab/2021_microbiome_course_data): Nucleotide Metabolism
Organism: an organism or community that the file does not name
47 reactions and 20 genes.
The model file names no subsystems; reactions are grouped by the subsystem or pathway that their identifiers have in BiGG, VMH, KEGG or MetaCyc, so a group may be only a fragment of its pathway.

1. Adenylate kinase (Inorganic triphosphate) (ADK2), EC 2.7.4.3
   AMP + Inorganic triphosphate <=> ADP + Diphosphate  (cytosol)
   Genes: k141_75_58

2. Adenylate kinase (Inorganic triphosphate) (ADK2_1)
   AMP + Inorganic triphosphate <=> ADP + Diphosphate  (cytosol)
   Genes: k141_75_58

3. NCAIR synthetase and NCAIR mutase (AIRC4)
   5-amino-1-(5-phospho-D-ribosyl)imidazole + ATP + Bicarbonate => 5-amino-1-(5-phospho-D-ribosyl)imidazole-4-carboxylate + ADP + H+ + Phosphate  (cytosol)
   Genes: k141_18_55

4. Aspartate carbamoyltransferase (ASPCT_2)
   L-Aspartate + Carbamoyl phosphate => N-Carbamoyl-L-aspartate + H+ + Phosphate  (cytosol)
   Genes: k141_105_22

5. ATP pyridoxal 5'-phosphotransferase (ATPX5P)
   ATP + Pyridoxamine => ADP + Pyridoxamine 5'-phosphate + H+  (cytosol)
   Genes: k141_55_149

6. DTTP cytidine 5'-phosphotransferase (CDDTPP)
   Cytidine + DTTP <=> CMP + DTDP + H+  (cytosol)
   Genes: k141_60_10

7. CMP deaminase (CMPDAi), EC 3.5.4.12
   CMP + H2O + H+ => Ammonium + UMP  (cytosol)
   Genes: k141_28_38 or k141_33_31

8. CTP synthase  NH3 (CTPS1), EC 6.3.4.2
   ATP + Ammonium + UTP => ADP + CTP + 2 H+ + Phosphate  (cytosol)
   Genes: k141_58_185

9. Cytidine kinase (ATP) (CYTDK1_1)
   ATP + Cytidine => ADP + CMP + H+  (cytosol)
   Genes: k141_60_10

10. Cytidine kinase (GTP) (CYTDK2_1)
   Cytidine + GTP => CMP + GDP + H+  (cytosol)
   Genes: k141_60_10

11. Cytidylate kinase (dCMP,dGTP) (CYTK11_1)
   Cytidine + DGTP <=> CMP + DGDP + H+  (cytosol)
   Genes: k141_60_10

12. DATP cytidine 5'-phosphotransferase (DACTPP)
   Cytidine + DATP => CMP + DADP + H+  (cytosol)
   Genes: k141_60_10

13. DATP uridine 5'-phosphotransferase (DAUPP)
   DATP + Uridine => DADP + UMP + H+  (cytosol)
   Genes: k141_60_10

14. DCTP cytidine 5'-phosphotransferase (DCPP)
   Cytidine + DCTP => CMP + DCDP + H+  (cytosol)
   Genes: k141_60_10

15. DGTP uridine 5'-phosphotransferase (DGUPP)
   DGTP + Uridine => DGDP + UMP + H+  (cytosol)
   Genes: k141_60_10

16. Dihydoorotic acid dehydrogenase NAD (DHORD6)
   (S)-Dihydroorotate + Nicotinamide adenine dinucleotide => H+ + Nicotinamide adenine dinucleotide - reduced + Orotate  (cytosol)
   Genes: k141_102_87 or (k141_55_7 and k141_55_8)

17. Deoxyribokinase (DRBK_1)
   ATP + Deoxyribose => 2-Deoxy-D-ribose 5-phosphate + ADP + H+  (cytosol)
   Genes: k141_18_362

18. DTTP uridine 5'-phosphotransferase (DTUPP)
   DTTP + Uridine => DTDP + UMP + H+  (cytosol)
   Genes: k141_60_10

19. DUTP cytidine 5'-phosphotransferase (DUCYTP)
   Cytidine + DUTP => CMP + DUDP + H+  (cytosol)
   Genes: k141_60_10

20. DUTP diphosphatase (DUTPDP_1)
   DUTP + H2O => DUMP + Diphosphate + H+  (cytosol)
   Genes: k141_115_119

21. 5'-nucleotidase (dUMP) (NTD1_1)
   DUMP + H2O => Deoxyuridine + Phosphate  (cytosol)
   Genes: k141_110_62 or k141_18_33

22. Deoxyuridine kinase (ATP:Deoxyuridine) (DURIK1_1)
   ATP + Deoxyuridine => ADP + DUMP + H+  (cytosol)
   Genes: k141_110_62

23. Deoxyuridine phosphorylase (DURIPP_1)
   Deoxyuridine + Phosphate <=> 2-Deoxy-D-ribose 1-phosphate + Uracil  (cytosol)
   Genes: k141_95_14

24. Purine-nucleoside phosphorylase (Deoxyadenosine) (PUNP2_1)
   Deoxyadenosine + Phosphate <=> 2-Deoxy-D-ribose 1-phosphate + Adenine  (cytosol)
   Genes: k141_95_14

25. Purine-nucleoside phosphorylase (Deoxyguanosine) (PUNP4_1)
   Deoxyguanosine + Phosphate <=> 2-Deoxy-D-ribose 1-phosphate + Guanine  (cytosol)
   Genes: k141_95_14

26. Purine-nucleoside phosphorylase (Deoxyinosine) (PUNP6_1)
   Deoxyinosine + Phosphate <=> 2-Deoxy-D-ribose 1-phosphate + Hypoxanthine  (cytosol)
   Genes: k141_95_14

27. Purine-nucleoside phosphorylase (Inosine) (PUNP5_1)
   Inosine + Phosphate <=> Hypoxanthine + Alpha-D-Ribose 1-phosphate  (cytosol)
   Genes: k141_95_14

28. Purine-nucleoside phosphorylase (Adenosine) (PUNP1_1)
   Adenosine + Phosphate <=> Adenine + Alpha-D-Ribose 1-phosphate  (cytosol)
   Genes: k141_95_14

29. Purine-nucleoside phosphorylase (Xanthosine) (PUNP7_1)
   Phosphate + Xanthosine <=> Alpha-D-Ribose 1-phosphate + Xanthine  (cytosol)
   Genes: k141_95_14

30. DUTP uridine 5'-phosphotransferase (DUUPP)
   DUTP + Uridine => DUDP + UMP + H+  (cytosol)
   Genes: k141_60_10

31. Glutamyl-tRNA synthetase (GLUTRS_3)
   ATP + L-Glutamate + TRNA (Glu) => AMP + L-Glutamyl-tRNA(Glu) + Diphosphate  (cytosol)
   Genes: k141_41_10

32. 5-Methylcytosine aminohydrolase (MCSNAH), EC 3.5.4.1
   5-Methylcytosine + H2O + H+ => Ammonium + Thymine  (cytosol)
   Genes: k141_110_105

33. Nucleoside triphosphate pyrophosphorylase (ditp) (NTPP10_1)
   DITP(4-) + H2O => DIMP C10H12N4O7P + Diphosphate + H+  (cytosol)
   Genes: k141_98_39

34. Nucleoside triphosphate pyrophosphorylase (xtp) (NTPP11_1)
   H2O + XTP => Diphosphate + Xanthosine 5'-phosphate + H+  (cytosol)
   Genes: k141_98_39

35. Nucleoside triphosphate pyrophosphorylase (dgtp) (NTPP1_1)
   DGTP + H2O => DGMP + Diphosphate + H+  (cytosol)
   Genes: k141_98_39

36. Nucleoside triphosphate pyrophosphorylase (gtp) (NTPP2_1)
   GTP + H2O => GMP + Diphosphate + H+  (cytosol)
   Genes: k141_98_39

37. Nucleoside triphosphate pyrophosphorylase (utp) (NTPP8_1)
   H2O + UTP => Diphosphate + UMP + H+  (cytosol)
   Genes: k141_98_39

38. Nucleoside triphosphate pyrophosphorylase (itp) (NTPP9_1)
   H2O + ITP => IMP + Diphosphate + H+  (cytosol)
   Genes: k141_98_39

39. Purine-nucleoside phosphorylase (Guanosine) (PUNP3_1)
   Guanosine + Phosphate => Guanine + Alpha-D-Ribose 1-phosphate  (cytosol)
   Genes: k141_95_14

40. Thymidine kinase (ATP:thymidine) (TMDK1_1)
   ATP + Thymidine => ADP + DTMP + H+  (cytosol)
   Genes: k141_110_62

41. UTP cytidine 5'-phosphotransferase (UCPP)
   Cytidine + UTP => CMP + UDP + H+  (cytosol)
   Genes: k141_60_10

42. DCTP uridine 5'-phosphotransferase (UDCTPP)
   DCTP + Uridine => DCDP + UMP + H+  (cytosol)
   Genes: k141_60_10

43. UTP uridine 5'-phosphotransferase (UDUPP)
   Uridine + UTP => UDP + UMP + H+  (cytosol)
   Genes: k141_60_10

44. Uridine kinase (ATP:Uridine) (URIK1_1)
   ATP + Uridine => ADP + UMP + H+  (cytosol)
   Genes: k141_60_10

45. Uridine kinase (GTP:Uridine) (URIK2_1)
   GTP + Uridine => GDP + UMP + H+  (cytosol)
   Genes: k141_60_10

46. Uridine kinase (ITP:Uridine) (URIK3_1)
   ITP + Uridine => IDP + UMP + H+  (cytosol)
   Genes: k141_60_10

47. ITP cytidine 5'-phosphotransferase (UUPP)
   Cytidine + ITP => CMP + IDP + H+  (cytosol)
   Genes: k141_48_126